# De Novo Triacylglycerol Biosynthesis TG(i-24:0/i-20:0/16:0) (SMP0043210, PW044114)

Organism: Homo sapiens
Category: Metabolic

## Reactions
1. NADH + Dihydroxyacetone phosphate + Hydrogen Ion => NAD + Glycerol 3-phosphate; enzyme: Glycerol-3-phosphate dehydrogenase [NAD(+)], cytoplasmic (GPD1)
2. Isotetracosanoyl-CoA + Glycerol 3-phosphate => Coenzyme A + LPA(i-24:0/0:0); enzyme: Glycerol-3-phosphate acyltransferase 1, mitochondrial (GPAM)
3. LPA(i-24:0/0:0) + Isoeicosanoyl-CoA => Coenzyme A + PA(i-24:0/i-20:0); enzyme: 1-acyl-sn-glycerol-3-phosphate acyltransferase alpha (AGPAT1)
4. Water + PA(i-24:0/i-20:0) => DG(i-24:0/i-20:0/0:0) + Phosphate; enzyme: Phosphatidate phosphatase LPIN1 (LPIN1)
5. Palmityl-CoA + DG(i-24:0/i-20:0/0:0) => Coenzyme A + TG(i-24:0/i-20:0/16:0); enzyme: Diacylglycerol O-acyltransferase 1 (DGAT1)

## Linked pathways
Glycolysis via Dihydroxyacetone phosphate

## Proteins
Glycerol-3-phosphate acyltransferase 1, mitochondrial (GPAM, Q9HCL2); Glycerol-3-phosphate dehydrogenase [NAD(+)], cytoplasmic (GPD1, P21695); 1-acyl-sn-glycerol-3-phosphate acyltransferase alpha (AGPAT1, Q99943); Diacylglycerol O-acyltransferase 1 (DGAT1, O75907); Phosphatidate phosphatase LPIN1 (LPIN1, Q14693)

## Metabolites
Coenzyme A; DG(i-24:0/i-20:0/0:0); Dihydroxyacetone phosphate; Glycerol 3-phosphate; Hydrogen Ion; Isoeicosanoyl-CoA; Isotetracosanoyl-CoA; LPA(i-24:0/0:0); NAD; NADH; PA(i-24:0/i-20:0); Palmityl-CoA; Phosphate; TG(i-24:0/i-20:0/16:0); Water

## Summary
A triglyceride (TG, triacylglycerol, TAG, or triacylglyceride) is an ester derived from glycerol and three fatty acids. Triglycerides are the main constituents of body fat in humans and other animals, as well as vegetable fat. They are also present in the blood to enable the bidirectional transference of adipose fat and blood glucose from the liver, and are a major component of human skin oils. (Wikipedia) De novo biosynthesis of triglycerides is also known as the phosphatidic acid pathway, and it is mainly associated with the liver and adipose tissue. All membrane-localized enzymes are coloured dark green in the image. First, dihydroxyacetone phosphate (or glycerone phosphate) from glycolysis is used by the cytosolic enzyme glycerol-3-phosphate dehydrogenase [NAD(+)] to synthesize sn-glycerol 3-phosphate. Second, the mitochondrial outer membrane enzyme glycerol-3-phosphate acyltransferase esterifies an acyl-group to the sn-1 position of sn-glycerol 3-phosphate to form 1-acyl-sn-glycerol 3-phosphate (lysophosphatidic acid or LPA). The next three steps are localized to the endoplasmic reticulum membrane. The enzyme 1-acyl-sn-glycerol-3-phosphate acyltransferase converts LPA into phosphatidic acid (1,2-diacyl-sn-glycerol 3-phosphate) by esterifying an acyl-group to the sn-2 position of the glycerol backbone. Next, magnesium-dependent phosphatidate phosphatase catalyzes the conversion of phosphatidic acid into diacylglycerol. Last, the enzyme diacylglycerol O-acyltransferase synthesizes triacylglycerol from diacylglycerol and a fatty acyl-CoA.

## References
PMID 18238778, PMID 21873652, PMID 16214399, PMID 8944226, PMID 24549054, PMID 7772607, PMID 14702039, PMID 17974005